Carter_MODEL (jplfaria/play): Sulfur metabolism
Organism: an organism or community that the file does not name
8 reactions.
The model file names no subsystems; reactions are grouped by the subsystem or pathway that their identifiers have in BiGG, VMH, KEGG or MetaCyc, so a group may be only a fragment of its pathway.

- H2S + 6 Oxidizedferredoxin + 3 H2O <=> Sulfite + 6 Reducedferredoxin + 6 H+ in the c. Hydrogen-sulfide:ferredoxin oxidoreductase, no gene assigned.
- Sulfite + O2 + H2O <=> Sulfate + H2O2 in the c. Sulfite:oxygen oxidoreductase, no gene assigned.
- H2S + 3 NADP + 3 H2O <=> Sulfite + 3 NADPH + 3 H+ in the c. hydrogen-sulfide:NADP+ oxidoreductase, no gene assigned.
- Alkanesulfonate + FMNH2 + O2 <=> RCHO + FMN + Sulfite + H2O in the c. alkanesulfonate, reduced-FMN:oxygen oxidoreductase, no gene assigned.
- H2S2O3 + HCN <=> Sulfite + Thiocyanate in the c. thiosulfate:cyanide sulfurtranserase, no gene assigned.
- trdrd + 3-phosphoadenylylsulfate <=> trdox + Sulfite + Adenosine 3-5-bisphosphate in the c. adenosine 3',5'-bisphosphate,sulfite:oxidized-thioredoxin oxidoreductase, no gene assigned.
- H2S + C15602 <=> (Sulfide)n + Reduced quinone in the c. R10152, no gene assigned.
- Methyl sulfide + O2 + NADH + H+ <=> MTTL + Formaldehyde + NAD + H2O in the c. dimethyl sulfide,NADH:oxygen oxidoreductase, no gene assigned.